A KEGG organism pathway
Organism: Wolbachia endosymbiont of Drosophila simulans wNo (Prokaryotes > Bacteria > Alphaproteobacteria > Wolbachia)
Genes are placed on KEGG's reference pathway by orthology. The organism may not use every step.

Reactions
* N-Acetyl-L-glutamate => N-Acetyl-L-glutamate 5-phosphate. ATP + N-Acetyl-L-glutamate <=> ADP + N-Acetyl-L-glutamate 5-phosphate (R02649, EC 2.7.2.8). Catalysed by acetylglutamate kinase: argB (wNo_09220).
* N-Acetyl-L-glutamate 5-semialdehyde => N-Acetylornithine. N-Acetylornithine + 2-Oxoglutarate <=> N-Acetyl-L-glutamate 5-semialdehyde + L-Glutamate (R02283, EC 2.6.1.11). Catalysed by acetylornithine/N-succinyldiaminopimelate aminotransferase: argD1 (wNo_04080), argD2 (wNo_04450).
* Ammonia => L-Glutamine. ATP + L-Glutamate + Ammonia <=> ADP + Orthophosphate + L-Glutamine (R00253, EC 6.3.1.2). Catalysed by glutamine synthetase: glnA (wNo_11390).
* L-Glutamine => Carbamoyl phosphate. 2 ATP + L-Glutamine + HCO3- + H2O <=> 2 ADP + Orthophosphate + L-Glutamate + Carbamoyl phosphate (R00575, EC 6.3.5.5). Catalysed by carbamoyl-phosphate synthase large subunit: carB (wNo_07130); carbamoyl-phosphate synthase small subunit: carA (wNo_08190).
* L-Glutamate <=> Ammonia. L-Glutamate + NAD+ + H2O <=> 2-Oxoglutarate + Ammonia + NADH + H+ (R00243, EC 1.4.1.2). Catalysed by glutamate dehydrogenase: gdhB (wNo_00880).
* L-Glutamine => Ammonia. L-Glutamine + H2O <=> L-Glutamate + Ammonia (R00256, EC 3.5.1.2, 6.3.5.5). Catalysed by carbamoyl-phosphate synthase large subunit: carB; carbamoyl-phosphate synthase small subunit: carA; phosphoribosylformylglycinamidine synthase subunit PurQ / glutaminase: wNo_05360.
* 2-Oxoglutarate => L-Glutamate. L-Aspartate + 2-Oxoglutarate <=> Oxaloacetate + L-Glutamate (R00355, EC 2.6.1.1). Catalysed by aspartate aminotransferase: aspC (wNo_04980).

The pathway described above: Arginine biosynthesis - Wolbachia endosymbiont of Drosophila simulans wNo
KEGG pathway wed00220
Class: Metabolism > Amino acid metabolism
